One subsystem of 32019.101 (emmamglass/Bacterial_Pathogens_GENRE_Database), a genome-scale metabolic model of Campylobacter fetus subsp. fetus: 4 reactions and 7 genes.
The model file names no subsystems; reactions are grouped by the subsystem or pathway that their identifiers have in BiGG, VMH, KEGG or MetaCyc, so a group may be only a fragment of its pathway.
Gene identifiers with a prefix, such as dvm:DvMF_3187, appear to be sequence matches in KEGG and can belong to other species.

- 2,4-Diamino-6-nitrotoluene <=> 2,4-Diamino-6-hydroxylaminotoluene in the cytosol. rxn07824 (EC 1.12.99.6, 1.2.7.1, 1.2.99.2), encoded by dvm:DvMF_3187 or mel:Metbo_0485 or dto:TOL2_C04240 or azr:CJ010_23900 or cni:Calni_0096.
- Trinitrotoluene + 2 NADPH + 2 H+ <=> 4-Hydroxylamino-2,6-dinitrotoluene + H2O + 2 NADP in the cytosol. rxn07804 (EC 1.-.-.-), encoded by mrs:Murru_2698 or mpl:Mpal_1679.
- 2 NADH + 2 H+ + Trinitrotoluene <=> H2O + 2 NAD + 4-Hydroxylamino-2,6-dinitrotoluene in the cytosol. rxn07807 (EC 1.-.-.-), encoded by mrs:Murru_2698 or mpl:Mpal_1679.
- 2 NADH + 2 H+ + Trinitrotoluene <=> 2-Hydroxylamino-4,6-dinitrotoluene + H2O + 2 NAD in the cytosol. rxn07832 (EC 1.-.-.-), encoded by mrs:Murru_2698 or mpl:Mpal_1679.

Subsystem: Nitrotoluene degradation